Membrane bioenergetics in an organism or community that the file does not name
Subsystem of SRR9219983.asm1 (Gibbons-Lab/2021_microbiome_course_data), a genome-scale metabolic model of an organism or community that the file does not name. It holds 3 reactions and 5 genes.
The model file names no subsystems; reactions are grouped by the subsystem or pathway that their identifiers have in BiGG, VMH, KEGG or MetaCyc, so a group may be only a fragment of its pathway.

- 2 H+ [cytosol] + Menaquinol 7 [cytosol] + 0.5 O2 [cytosol] -> H2O [cytosol] + 2 H+ [extracellular space] + Menaquinone 7 [cytosol]. Menaquinol oxidase  71 protons, encoded by k141_213_8.
- FMN C17H19N4O9P + H+ + Nicotinamide adenine dinucleotide phosphate - reduced -> Flavin mononucleotide reduced C17H21N4O9P + Nicotinamide adenine dinucleotide phosphate in the cytosol. FMN reductase  NADPH dependent, encoded by k141_39_19.
- 2 H+ [cytosol] + Menaquinol 7 [cytosol] + Nitrate [cytosol] -> H2O [cytosol] + 2 H+ [extracellular space] + Menaquinone 7 [cytosol] + Nitrite [cytosol]. Nitrate reductase, encoded by k141_75_1 or (k141_229_3 and k141_34_97).